Folate biosynthesis in Lachnospiraceae bacterium JC7
Subsystem of Lachnospiraceae_bacterium_JC7_SEED_model (LuisSoares/MMinte), a genome-scale metabolic model of Lachnospiraceae bacterium JC7. It holds 9 reactions and 4 genes.
The model file names no subsystems; reactions are grouped by the subsystem or pathway that their identifiers have in BiGG, VMH, KEGG or MetaCyc, so a group may be only a fragment of its pathway.

- ABEE + 2-Amino-4-hydroxy-6-hydroxymethyl-7-8-dihydropteridinediphosphate => PPi + H+ + Dihydropteroate in the cytosol_0. 2 amino 4 hydroxy 6 hydroxymethyl 7 8 dihydropteridine diphosphate 4 aminobenzoate 2 amino 4 hydroxydihydropteridine 6 methenyltransferase (EC 2.5.1.15), encoded by RefSeq.1165092.3.ALYD01000004.CDS.182.1507.rev.
- ABEE + 6-hydroxymethyl dihydropterin <=> H2O + Dihydropteroate in the cytosol_0. 2 amino 4 hydroxy 6 hydroxymethyl 7 8 dihydropteridine 4 aminobenzoate 2 amino 4 hydroxydihydropteridine 6 methenyltransferase (EC 2.5.1.15), encoded by RefSeq.1165092.3.ALYD01000004.CDS.182.1507.rev.
- ATP + L-Glutamate + Dihydropteroate => ADP + Phosphate + H+ + Dihydrofolate in the cytosol_0. 7,8-dihydropteroate:L-glutamate ligase (ADP-forming) (EC 6.3.2.12, 6.3.2.17), encoded by fig|1165092.3.peg.300 and fig|1165092.3.peg.300.
- L-Glutamine + Chorismate <=> L-Glutamate + ADC in the cytosol_0. chorismate:L-glutamine aminotransferase (EC 2.6.1.85), encoded by fig|1165092.3.peg.1876.
- ATP + L-Glutamate + Tetrahydrofolate => ADP + Phosphate + H+ + THF-L-glutamate in the cytosol_0. Tetrahydrofolate:L-glutamate gamma-ligase (ADP-forming) (EC 6.3.2.17), encoded by fig|1165092.3.peg.300 and fig|1165092.3.peg.300.
- H2O + GTP => Formamidopyrimidine nucleoside triphosphate in the cytosol_0. GTP 8 9 hydrolase (EC 3.5.4.16), encoded by fig|1165092.3.peg.2853.
- H2O + Formamidopyrimidine nucleoside triphosphate <=> Formate + H+ + 2,5-Diaminopyrimidine nucleoside triphosphate in the cytosol_0. formamidopyrimidine nucleoside triphosphate amidohydrolase (EC 3.5.4.16), encoded by fig|1165092.3.peg.2853.
- 2,5-Diaminopyrimidine nucleoside triphosphate <=> 2,5-Diamino-6-(5'-triphosphoryl-3',4'-trihydroxy-2'-oxopentyl)- amino-4-oxopyrimidine in the cytosol_0. 2 5 Diaminopyrimidine nucleoside triphosphate mutase (EC 3.5.4.16), encoded by fig|1165092.3.peg.2853.
- 2,5-Diamino-6-(5'-triphosphoryl-3',4'-trihydroxy-2'-oxopentyl)- amino-4-oxopyrimidine => H2O + 7,8-Dihydroneopterin 3'-triphosphate in the cytosol_0. 2 Amino 4 hydroxy 6 erythro 1 2 3 trihydroxypropyl dihydropteridine triphosphate hydrolase (EC 3.5.4.16), encoded by fig|1165092.3.peg.2853.